One subsystem of Path2Models BMID000000142348, a genome-scale metabolic model of Bordetella parapertussis (strain Bpp5): 12 reactions and 18 genes.
The model assigns no subsystems; reactions are grouped by the KEGG pathway of their KEGG reaction, so a group may be only a fragment of its pathway. Arrows are two-way because the pipeline did not curate directions.

1. L-Glutamate:ammonia ligase (ADP-forming), EC 6.3.1.2
   H(+) + L-glutamine zwitterion + ADP + phosphate <-> NH4(+) + ATP + L-glutamate  (intracellular)
   Genes: BN117_2689
   KEGG R00253

2. L-Glutamate:NADP+ oxidoreductase (transaminating), EC 1.4.1.13
   H(+) + 2-oxoglutarate + L-glutamine zwitterion + NADPH <-> NADP(+) + 2 L-glutamate  (intracellular)
   Genes: BN117_4386 or BN117_4387 or BN117_2479 or BN117_3058 or BN117_3133 or BN117_3743 or BN117_4136 or BN117_0122 or BN117_0140 or BN117_0826
   KEGG R00114

3. L-glutamate:NAD+ oxidoreductase (transaminating), EC 1.4.1.14
   H(+) + NADH(2-) + 2-oxoglutarate + L-glutamine zwitterion <-> NAD(+) + 2 L-glutamate  (intracellular)
   Genes: BN117_4386 or BN117_4387 or BN117_2479 or BN117_3058 or BN117_3133 or BN117_3743 or BN117_4136 or BN117_0122 or BN117_0140 or BN117_0826
   KEGG R00093

4. L-glutamate:NAD+ oxidoreductase (deaminating), EC 1.4.1.2, 1.4.1.3, 1.4.1.4
   H2O + NAD(+) + L-glutamate <-> H(+) + NADH(2-) + NH4(+) + 2-oxoglutarate  (intracellular)
   Genes: BN117_2479 or BN117_4136 or BN117_3058 or BN117_3133 or BN117_3743 or BN117_4386 or BN117_4387
   KEGG R00243

5. L-Glutamate:NADP+ oxidoreductase (deaminating), EC 1.4.1.13, 1.4.1.2, 1.4.1.3, 1.4.1.4
   H2O + NADP(+) + L-glutamate <-> H(+) + NH4(+) + 2-oxoglutarate + NADPH  (intracellular)
   Genes: BN117_2479 or BN117_4136 or BN117_3058 or BN117_3133 or BN117_3743 or BN117_4386 or BN117_4387
   KEGG R00248

6. Formamide amidohydrolase, EC 3.5.1.49
   formamide + H2O <-> NH4(+) + formate  (intracellular)
   Genes: BN117_3463
   KEGG R00524

7. nitrite:NAD+ oxidoreductase, EC 1.17.3.2, 1.7.1.1, 1.7.1.2
   H(+) + NADH(2-) + nitrate <-> nitrite + H2O + NAD(+)  (intracellular)
   Genes: BN117_2576 or BN117_2577
   KEGG R00794

8. nitrite:acceptor oxidoreductase, EC 1.7.99.4
   nitrite + H2O + an oxidized electron acceptor <-> nitrate + AH2  (intracellular)
   Genes: BN117_2576 or BN117_2577
   KEGG R00798

9. nitrite:ferredoxin oxidoreductase, EC 1.7.7.2
   nitrite + 2 oxidized ferredoxin + H2O <-> 2 reduced ferredoxin + nitrate  (intracellular)
   Genes: BN117_2576 or BN117_2577
   KEGG R00791

10. nitrite:NADP+ oxidoreductase, EC 1.7.1.1, 1.7.1.2, 1.7.1.3
   H(+) + nitrate + NADPH <-> nitrite + H2O + NADP(+)  (intracellular)
   Genes: BN117_2576 or BN117_2577
   KEGG R00796

11. ethylnitronate:oxygen 2-oxidoreductase (nitrite-forming), EC 1.13.12.16
   H(+) + nitrite + H2O + flavin mononucleotide + acetaldehyde <-> FMNH2 + nitroethane + dioxygen  (intracellular)
   Genes: BN117_3609 or BN117_4187
   KEGG R00025

12. carbonate hydro-lyase (carbon-dioxide-forming), EC 1.6.5.4, 4.2.1.1
   H(+) + bicarbonate <-> CO(2) + H2O  (intracellular)
   Genes: BN117_0401 or BN117_1235
   KEGG R00132, R10092

Genes: BN117_4386, BN117_4387, BN117_2479, BN117_3058, BN117_3133, BN117_3743, BN117_4136, BN117_0122, BN117_0140, BN117_0826, BN117_2689, BN117_3463, BN117_2576, BN117_2577, BN117_3609, BN117_4187, BN117_0401, BN117_1235

Subsystem: Nitrogen metabolism